UTI89 (AuReMe/MeneVal): streptorubin B biosynthesis
Organism: an organism or community that the file does not name
19 reactions and 6 genes.

reaction | equation | compartment | EC | gene rule | PMID
RXN-9514: acetoacetyl-[acyl-carrier protein] reductase | an acetoacetyl-[acp] + NADPH + H+ -> a (3R)-3-hydroxybutanoyl-[acp] + NADP+ | cytosol | - | UTI89_C1218 | -
4.2.1.58-RXN: (3R)-3-hydroxybutanoyl-[acyl-carrier-protein] hydratase | a (3R)-3-hydroxybutanoyl-[acp] -> H2O + a (2E)-but-2-enoyl-[acp] | cytosol | - | UTI89_C1019 | -
RXN-9657: crotonyl-[acp] reductase | a (2E)-but-2-enoyl-[acp] + NADH + H+ -> a butanoyl-[acp] + NAD+ | cytosol | - | UTI89_C1561 | -
RXN-9516: 3-oxo-hexanoyl-[acyl-carrier protein] synthase | a butanoyl-[acp] + a malonyl-[acp] + H+ -> a 3-oxohexanoyl-[acp] + CO2 + a soluble [acyl-carrier protein] | cytosol | - | (UTI89_C1216) or (UTI89_C1221) or (UTI89_C2608) | -
RXN-9518: 3-hydroxyhexanoyl-[acyl-carrier protein] reductase | a 3-oxohexanoyl-[acp] + NADPH + H+ -> NADP+ + a (3R)-3-hydroxyhexanoyl-[acp] | cytosol | - | UTI89_C1218 | -
RXN-9520: 3-hydroxydecanoyl-[acyl-carrier-protein] dehydratase | a (3R)-3-hydroxyhexanoyl-[acp] -> H2O + a (2E)-hex-2-enoyl-[acp] | cytosol | - | UTI89_C1019 | -
RXN-9658: trans hex-2-enoyl-[acp]-reductase | a (2E)-hex-2-enoyl-[acp] + NADH + H+ -> a hexanoyl-[acp] + NAD+ | cytosol | - | UTI89_C1561 | -
RXN-9523: 3-oxo-octanoyl-[acyl-carrier protein] synthase | a malonyl-[acp] + H+ + a hexanoyl-[acp] -> a 3-oxooctanoyl-[acp] + CO2 + a soluble [acyl-carrier protein] | cytosol | - | (UTI89_C1221) or (UTI89_C2608) or (UTI89_C1216) | -
RXN-9524: 3-oxo-octanoyl-[acyl-carrier protein] reductase | a 3-oxooctanoyl-[acp] + H+ + NADPH -> NADP+ + a (3R)-3-hydroxyoctanoyl-[acp] | cytosol | - | UTI89_C1218 | -
4.2.1.59-RXN: 3-hydroxydecanoyl-[acyl-carrier-protein] dehydratase | a (3R)-3-hydroxyoctanoyl-[acp] -> a (2E)-oct-2-enoyl-[acp] + H2O | cytosol | - | UTI89_C1019 | -
RXN-9659: trans oct-2-enoyl-[acp] reductase | a (2E)-oct-2-enoyl-[acp] + NADH + H+ -> an octanoyl-[acp] + NAD+ | cytosol | - | UTI89_C1561 | -
RXN-9527: 3-oxo-decanoyl-[acyl-carrier protein] synthase | an octanoyl-[acp] + a malonyl-[acp] + H+ -> a 3-oxodecanoyl-[acp] + a soluble [acyl-carrier protein] + CO2 | cytosol | - | (UTI89_C1216) or (UTI89_C1221) or (UTI89_C2608) | -
RXN-9528: 3-oxo-decanoyl-[acyl-carrier protein] reductase | a 3-oxodecanoyl-[acp] + NADPH + H+ -> NADP+ + a (3R)-3-hydroxydecanoyl-[acp] | cytosol | - | UTI89_C1218 | -
RXN-9655: 3-hydroxydecanoyl-[acyl-carrier-protein] dehydratase | a (3R)-3-hydroxydecanoyl-[acp] -> a (2E)-dec-2-enoyl-[acp] + H2O | cytosol | - | UTI89_C1019 | -
RXN-9660: trans-Δ2-decenoyl-[acp]-reductase | a (2E)-dec-2-enoyl-[acp] + NADH + H+ -> a decanoyl-[acyl-carrier protein] + NAD+ | cytosol | - | UTI89_C1561 | -
RXN-9531: 3-oxo-dodecanoyl-[acyl-carrier protein] synthase | a decanoyl-[acyl-carrier protein] + a malonyl-[acp] + H+ -> CO2 + a soluble [acyl-carrier protein] + a 3-oxododecanoyl-[acp] | cytosol | - | (UTI89_C1221) or (UTI89_C2608) or (UTI89_C1216) | -
RXN-9532: 3-oxo-dodecanoyl-[acyl-carrier protein] reductase | a 3-oxododecanoyl-[acp] + NADPH + H+ -> a (3R)-3-hydroxydodecanoyl-[acp] + NADP+ | cytosol | - | UTI89_C1218 | -
RXN-9533: 3-hydroxydecanoyl-[acyl-carrier-protein] dehydratase | a (3R)-3-hydroxydodecanoyl-[acp] -> a (2E)-dodec-2-enoyl-[acp] + H2O | cytosol | - | UTI89_C1019 | -
RXN-9661: trans dodec-2-enoyl-[acp] reductase | a (2E)-dodec-2-enoyl-[acp] + NADH + H+ -> NAD+ + a dodecanoyl-[acp] | cytosol | - | UTI89_C1561 | -